A KEGG organism pathway
Organism: Staphylococcus aureus subsp. aureus ST228/15532 (MRSA) (Prokaryotes > Bacteria > Bacilli > Staphylococcus)
Projected from a reference pathway through KEGG orthologs, so not all of it need apply to this organism.

Reaction sequence 1:
1) L-Glutamyl-tRNA(Glu) => (S)-4-Amino-5-oxopentanoate. L-Glutamyl-tRNA(Glu) + NADPH + H+ <=> (S)-4-Amino-5-oxopentanoate + tRNA(Glu) + NADP+ (R04109, EC 1.2.1.70). Catalysed by glutamyl-tRNA reductase: hemA (SAI3T3_1012150).
2) (S)-4-Amino-5-oxopentanoate => 5-Aminolevulinate. 5-Aminolevulinate <=> (S)-4-Amino-5-oxopentanoate (R02272, EC 5.4.3.8). Catalysed by glutamate-1-semialdehyde 2,1-aminomutase: hemL (SAI3T3_1012100), hemL (SAI3T3_1014100).
3) 5-Aminolevulinate => Porphobilinogen. 2 5-Aminolevulinate <=> Porphobilinogen + 2 H2O (R00036, EC 4.2.1.24). Catalysed by porphobilinogen synthase: hemB (SAI3T3_1012110).
4) Porphobilinogen => Hydroxymethylbilane. 4 Porphobilinogen + H2O <=> Hydroxymethylbilane + 4 Ammonia (R00084, EC 2.5.1.61). Catalysed by hydroxymethylbilane synthase: hemC (SAI3T3_1012130).
5) Hydroxymethylbilane => Uroporphyrinogen III. Hydroxymethylbilane <=> Uroporphyrinogen III + H2O (R03165, EC 4.2.1.75). Catalysed by uroporphyrinogen-III synthase: hemD (SAI3T3_1012120).
6) Uroporphyrinogen III => Coproporphyrinogen III. Uroporphyrinogen III <=> Coproporphyrinogen III + 4 CO2 (R03197, EC 4.1.1.37). Catalysed by uroporphyrinogen decarboxylase: hemE (SAI3T3_1013550).
7) Coproporphyrinogen III => Coproporphyrin III. Coproporphyrinogen III + 3 Oxygen <=> Coproporphyrin III + 3 Hydrogen peroxide (R04178, EC 1.3.3.15). Catalysed by protoporphyrinogen/coproporphyrinogen III oxidase: hemY (SAI3T3_1013530).
8) Coproporphyrin III => Fe-coproporphyrin III. Fe-coproporphyrin III + 2 H+ <=> Coproporphyrin III + Fe2+ (R11329, EC 4.99.1.9). Catalysed by protoporphyrin/coproporphyrin ferrochelatase: hemH (SAI3T3_1013540).
9) Fe-coproporphyrin III => Heme. Fe-coproporphyrin III + 2 Hydrogen peroxide <=> Heme + 2 CO2 + 4 H2O (R11522, EC 1.3.98.5). Catalysed by hydrogen peroxide-dependent heme synthase: SAI3T3_1004520.

Reaction sequence 2 (genes listed for only part of it):
1) L-Glutamate => L-Glutamyl-tRNA(Glu). Reaction R05578. No gene is listed for this step.
2) L-Glutamyl-tRNA(Glu) => (S)-4-Amino-5-oxopentanoate. Reaction R04109 (hemA), as in step 1 of reaction sequence 1.
3) (S)-4-Amino-5-oxopentanoate => 5-Aminolevulinate. Reaction R02272 (hemL), as in step 2 of reaction sequence 1.
4) 5-Aminolevulinate => Porphobilinogen. Reaction R00036 (hemB), as in step 3 of reaction sequence 1.
5) Porphobilinogen => Hydroxymethylbilane. Reaction R00084 (hemC), as in step 4 of reaction sequence 1.
6) Hydroxymethylbilane => Uroporphyrinogen III. Reaction R03165 (hemD), as in step 5 of reaction sequence 1.
7) Uroporphyrinogen III => Coproporphyrinogen III. Reaction R03197 (hemE), as in step 6 of reaction sequence 1.
8) Coproporphyrinogen III => Protoporphyrinogen IX. Reaction R03220 or R06895. No gene is listed for this step.
9) Protoporphyrinogen IX => Protoporphyrin. Protoporphyrinogen IX + 3 Oxygen <=> Protoporphyrin + 3 Hydrogen peroxide (R03222, EC 1.3.3.4). Catalysed by protoporphyrinogen/coproporphyrinogen III oxidase: hemY.
10) Protoporphyrin => Heme. Protoporphyrin + Fe2+ <=> Heme + 2 H+ (R00310, EC 4.98.1.1). Catalysed by protoporphyrin/coproporphyrin ferrochelatase: hemH.

Reaction sequence 3 (genes listed for only part of it):
1) L-Glutamyl-tRNA(Glu) => (S)-4-Amino-5-oxopentanoate. Reaction R04109 (hemA), as in step 1 of reaction sequence 1.
2) (S)-4-Amino-5-oxopentanoate => 5-Aminolevulinate. Reaction R02272 (hemL), as in step 2 of reaction sequence 1.
3) 5-Aminolevulinate => Porphobilinogen. Reaction R00036 (hemB), as in step 3 of reaction sequence 1.
4) Porphobilinogen => Hydroxymethylbilane. Reaction R00084 (hemC), as in step 4 of reaction sequence 1.
5) Hydroxymethylbilane => Uroporphyrinogen III. Reaction R03165 (hemD), as in step 5 of reaction sequence 1.
6) Uroporphyrinogen III => Precorrin 2. 2 S-Adenosyl-L-methionine + Uroporphyrinogen III <=> 2 S-Adenosyl-L-homocysteine + Precorrin 2 (R03194, EC 2.1.1.107). Catalysed by uroporphyrin-III C-methyltransferase: nasF (SAI3T3_1017770).
7) Precorrin 2 => Sirohydrochlorin. Precorrin 2 + NAD+ <=> Sirohydrochlorin + NADH + H+ (R03947, EC 1.3.1.76). Catalysed by precorrin-2 dehydrogenase: SAI3T3_1019570.
8) Sirohydrochlorin => Siroheme. Reaction R02864. No gene is listed for this step.

Further reactions:
Uroporphyrinogen I => Coproporphyrinogen I. Uroporphyrinogen I <=> Coproporphyrinogen I + 4 CO2 (R04972, EC 4.1.1.37). Catalysed by uroporphyrinogen decarboxylase: hemE.
Heme => Heme O. Heme + H2O + trans,trans-Farnesyl diphosphate <=> Heme O + Diphosphate (R07411, EC 2.5.1.141). Catalysed by heme o synthase: ctaB (SAI3T3_1007950).
Heme O => Heme A. Heme O + H2O + 2 Acceptor <=> Heme A + 2 Reduced acceptor (R07412, EC 1.17.99.9). Catalysed by heme a synthase: ctaA (SAI3T3_1007940).

Name of this pathway: Porphyrin metabolism - Staphylococcus aureus subsp. aureus ST228/15532 (MRSA)
KEGG pathway sauk00860
Class: Metabolism > Metabolism of cofactors and vitamins

Modules complete in this genome:
Heme biosynthesis, bacteria, glutamyl-tRNA => coproporphyrin III => heme (M00926)
